1095772.3 (emmamglass/ProbioticsAndWomensHealth): Steroid hormone biosynthesis
Organism: Timonella senegalensis JC301
3 reactions and 2 genes.
The model file names no subsystems; reactions are grouped by the subsystem or pathway that their identifiers have in BiGG, VMH, KEGG or MetaCyc, so a group may be only a fragment of its pathway.
The model names genes by KEGG entries, such as vir:X953_15095. These are probably homologs, not this organism's own genes.

1. Estrone 3-sulfate sulfohydrolase (rxn02798_c), EC 3.1.6.1, 3.1.6.2
   Estrone 3-sulfate + H2O -> Estrone + Sulfate + H+  (cytosol)
   Genes: vir:X953_15095

2. 5alpha-pregnane-3,20-dione:NADP+ 5-oxidoreductase (rxn01583_c), EC 1.3.1.22, 1.3.1.30
   5alpha-Pregnane-3,20-dione + NADP <-> Progesterone + NADPH + H+  (cytosol)
   Genes: lla:L176238

3. 5alpha-Dihydrodeoxycorticosterone:NADP+ 5-oxidoreductase (rxn14322_c), EC 1.3.1.30
   DOC + NADPH + H+ <-> Allopregnane-21-ol-3,20-dione + NADP  (cytosol)
   Genes: lla:L176238